# Biosynthesis of nucleotide sugars - Microbulbifer sp. THAF38
KEGG pathway mict01250
Organism: Microbulbifer sp. THAF38 (Prokaryotes > Bacteria > other Gammaproteobacteria > Microbulbifer)
Projected from a reference pathway through KEGG orthologs, so not all of it need apply to this organism.
Class: Pathway map

UDP-MurNAc biosynthesis, Fru-6P => UDP-MurNAc (module M00995, complete in this genome):
1. D-Fructose 6-phosphate => D-Glucosamine 6-phosphate. L-Glutamine + D-Fructose 6-phosphate <=> L-Glutamate + D-Glucosamine 6-phosphate (R00768, EC 2.6.1.16). Catalysed by glutamine---fructose-6-phosphate transaminase (isomerizing): glmS1 (FIU95_16190), glmS2 (FIU95_20940).
2. D-Glucosamine 6-phosphate => alpha-D-Glucosamine 1-phosphate. alpha-D-Glucosamine 1-phosphate <=> D-Glucosamine 6-phosphate (R02060, EC 5.4.2.10). Catalysed by phosphoglucosamine mutase: glmM (FIU95_16995).
3. alpha-D-Glucosamine 1-phosphate => N-Acetyl-alpha-D-glucosamine 1-phosphate. Acetyl-CoA + alpha-D-Glucosamine 1-phosphate <=> CoA + N-Acetyl-alpha-D-glucosamine 1-phosphate (R05332, EC 2.3.1.157). Catalysed by bifunctional UDP-N-acetylglucosamine pyrophosphorylase / glucosamine-1-phosphate N-acetyltransferase: glmU (FIU95_20965).
4. N-Acetyl-alpha-D-glucosamine 1-phosphate => UDP-N-acetyl-alpha-D-glucosamine. UTP + N-Acetyl-alpha-D-glucosamine 1-phosphate <=> Diphosphate + UDP-N-acetyl-alpha-D-glucosamine (R00416, EC 2.7.7.23). Catalysed by bifunctional UDP-N-acetylglucosamine pyrophosphorylase / glucosamine-1-phosphate N-acetyltransferase: glmU.
5. UDP-N-acetyl-alpha-D-glucosamine => UDP-N-acetyl-3-(1-carboxyvinyl)-D-glucosamine. Phosphoenolpyruvate + UDP-N-acetyl-alpha-D-glucosamine <=> UDP-N-acetyl-3-(1-carboxyvinyl)-D-glucosamine + Orthophosphate (R00660, EC 2.5.1.7). Catalysed by UDP-N-acetylglucosamine 1-carboxyvinyltransferase: murA (FIU95_15810).
6. UDP-N-acetyl-3-(1-carboxyvinyl)-D-glucosamine => UDP-N-acetylmuramate. UDP-N-acetylmuramate + NAD+ <=> UDP-N-acetyl-3-(1-carboxyvinyl)-D-glucosamine + NADH + H+ (R03191, EC 1.3.1.98). Catalysed by UDP-N-acetylmuramate dehydrogenase: murB (FIU95_10580). Alternatively: UDP-N-acetylmuramate + NADP+ <=> UDP-N-acetyl-3-(1-carboxyvinyl)-D-glucosamine + NADPH + H+ (R03192, EC 1.3.1.98). Catalysed by UDP-N-acetylmuramate dehydrogenase: murB.

CMP-KDO biosynthesis, ribulose-5P => CMP-KDO (module M00063, complete in this genome):
1. D-Ribulose 5-phosphate => D-Arabinose 5-phosphate. D-Arabinose 5-phosphate <=> D-Ribulose 5-phosphate (R01530, EC 5.3.1.13). Catalysed by arabinose-5-phosphate isomerase: kdsD (FIU95_15825).
2. D-Arabinose 5-phosphate => 3-Deoxy-D-manno-octulosonate 8-phosphate. 3-Deoxy-D-manno-octulosonate 8-phosphate + Orthophosphate <=> Phosphoenolpyruvate + D-Arabinose 5-phosphate + H2O (R03254, EC 2.5.1.55). Catalysed by 2-dehydro-3-deoxyphosphooctonate aldolase (KDO 8-P synthase): kdsA (FIU95_14895).
3. 3-Deoxy-D-manno-octulosonate 8-phosphate => 3-Deoxy-D-manno-octulosonate. 3-Deoxy-D-manno-octulosonate 8-phosphate + H2O <=> 3-Deoxy-D-manno-octulosonate + Orthophosphate (R03350, EC 3.1.3.45). Catalysed by 3-deoxy-D-manno-octulosonate 8-phosphate phosphatase (KDO 8-P phosphatase): kdsC (FIU95_15830).
4. 3-Deoxy-D-manno-octulosonate => CMP-3-deoxy-D-manno-octulosonate. CTP + 3-Deoxy-D-manno-octulosonate <=> Diphosphate + CMP-3-deoxy-D-manno-octulosonate (R03351, EC 2.7.7.38). Catalysed by 3-deoxy-manno-octulosonate cytidylyltransferase (CMP-KDO synthetase): kpsU (FIU95_04295), kdsB (FIU95_10585).

dTDP-L-Rha biosynthesis, Glc-1P => dTDP-L-Rha (module M00793, complete in this genome):
1. D-Glucose 1-phosphate => dTDP-glucose. dTTP + D-Glucose 1-phosphate <=> Diphosphate + dTDP-glucose (R02328, EC 2.7.7.24). Catalysed by glucose-1-phosphate thymidylyltransferase: rmlA1 (FIU95_04245), rmlA2 (FIU95_04345).
2. dTDP-glucose => dTDP-4-oxo-6-deoxy-D-glucose. dTDP-glucose <=> dTDP-4-oxo-6-deoxy-D-glucose + H2O (R06513, EC 4.2.1.46). Catalysed by dTDP-glucose 4,6-dehydratase: rfbB (FIU95_04260).
3. dTDP-4-oxo-6-deoxy-D-glucose <=> dTDP-4-dehydro-beta-L-rhamnose (R06514, EC 5.1.3.13). Catalysed by dTDP-4-dehydrorhamnose 3,5-epimerase: rmlC (FIU95_04250).
4. dTDP-4-dehydro-beta-L-rhamnose => dTDP-L-rhamnose. dTDP-L-rhamnose + NADP+ <=> dTDP-4-dehydro-beta-L-rhamnose + NADPH + H+ (R02777, EC 1.1.1.133). Catalysed by dTDP-4-dehydrorhamnose reductase: rfbD (FIU95_02570), rmlD1 (FIU95_04255).

UDP-MurNAc biosynthesis, anhMurNAc => UDP-MurNAc (module M00996, complete in this genome):
1. 1,6-Anhydro-N-acetyl-beta-muramate => N-Acetylmuramic acid 6-phosphate. ATP + 1,6-Anhydro-N-acetyl-beta-muramate + H2O <=> ADP + N-Acetylmuramic acid 6-phosphate (R12755, EC 2.7.1.170). Catalysed by anhydro-N-acetylmuramic acid kinase: anmK (FIU95_02200).
2. N-Acetylmuramic acid 6-phosphate => N-Acetylmuramate. N-Acetylmuramic acid 6-phosphate + H2O <=> N-Acetylmuramate + Orthophosphate (R11785, EC 3.1.3.105). Catalysed by N-acetyl-D-muramate 6-phosphate phosphatase: gph2 (FIU95_07125).
3. N-Acetylmuramate => N-Acetylmuramic acid alpha-1-phosphate. N-Acetylmuramate + ATP <=> N-Acetylmuramic acid alpha-1-phosphate + ADP (R11024, EC 2.7.1.221). Catalysed by N-acetylmuramate 1-kinase: FIU95_02010.
4. N-Acetylmuramic acid alpha-1-phosphate => UDP-N-acetylmuramate. N-Acetylmuramic acid alpha-1-phosphate + UTP <=> UDP-N-acetylmuramate + Diphosphate (R11025, EC 2.7.7.99). Catalysed by N-acetyl-alpha-D-muramate 1-phosphate uridylyltransferase: hddC (FIU95_02015).

UDP-Glc biosynthesis, Glc => UDP-Glc (module M00549, complete in this genome):
1. alpha-D-Glucose => alpha-D-Glucose 6-phosphate. ATP + alpha-D-Glucose <=> ADP + alpha-D-Glucose 6-phosphate (R01786, EC 2.7.1.2). Catalysed by glucokinase: glk (FIU95_18630).
2. alpha-D-Glucose 6-phosphate => D-Glucose 1-phosphate. D-Glucose 1-phosphate <=> alpha-D-Glucose 6-phosphate (R00959, EC 5.4.2.2). Catalysed by phosphomannomutase / phosphoglucomutase: algC2 (FIU95_20635).
3. D-Glucose 1-phosphate => UDP-glucose. UTP + D-Glucose 1-phosphate <=> Diphosphate + UDP-glucose (R00289, EC 2.7.7.9). Catalysed by UTP--glucose-1-phosphate uridylyltransferase: gtaB (FIU95_02585), galU (FIU95_04300).

UDP-QuiNAc biosynthesis, UDP-GlcNAc => UDP-QuiNAc (module M01009, complete in this genome):
1. UDP-N-acetyl-alpha-D-glucosamine => UDP-2-acetamido-4-dehydro-2,6-dideoxyglucose. UDP-N-acetyl-alpha-D-glucosamine <=> UDP-2-acetamido-4-dehydro-2,6-dideoxyglucose + H2O (R10266, EC 4.2.1.135). Catalysed by UDP-N-acetylglucosamine 4,6-dehydratase: pglF (FIU95_07200).
2. UDP-2-acetamido-4-dehydro-2,6-dideoxyglucose => UDP-2-acetamido-2,6-dideoxy-alpha-D-glucose. UDP-2-acetamido-4-dehydro-2,6-dideoxyglucose + NADPH + H+ <=> UDP-2-acetamido-2,6-dideoxy-alpha-D-glucose + NADP+ (R12556, EC 1.1.1.426). Catalysed by UDP-N-acetyl-alpha-D-quinovosamine dehydrogenase: rmd (FIU95_08965). Alternatively: UDP-2-acetamido-4-dehydro-2,6-dideoxyglucose + NADH + H+ <=> UDP-2-acetamido-2,6-dideoxy-alpha-D-glucose + NAD+ (R12760, EC 1.1.1.426). Catalysed by UDP-N-acetyl-alpha-D-quinovosamine dehydrogenase: rmd.

GDP-Man biosynthesis, Fru-6P => GDP-Man (module M01000, complete in this genome):
1. D-Fructose 6-phosphate <=> D-Mannose 6-phosphate. D-Mannose 6-phosphate <=> D-Fructose 6-phosphate (R00772, EC 5.3.1.8). Catalysed by mannose-1-phosphate guanylyltransferase / mannose-6-phosphate isomerase: algA (FIU95_02555).
2. D-Mannose 6-phosphate <=> D-Mannose 1-phosphate (R01818, EC 5.4.2.8). Catalysed by phosphomannomutase: algC1 (FIU95_02590); phosphomannomutase / phosphoglucomutase: algC2.
3. D-Mannose 1-phosphate => GDP-mannose. GTP + D-Mannose 1-phosphate <=> Diphosphate + GDP-mannose (R00885, EC 2.7.7.13). Catalysed by mannose-1-phosphate guanylyltransferase / mannose-6-phosphate isomerase: algA.

UDP-ManNAcA biosynthesis, UDP-GlcNAc => UDP-ManNAcA (module M01014, complete in this genome):
1. UDP-N-acetyl-alpha-D-glucosamine <=> UDP-N-acetyl-D-mannosamine (R00420, EC 5.1.3.14). Catalysed by UDP-N-acetylglucosamine 2-epimerase (non-hydrolysing): wecB (FIU95_04355).
2. UDP-N-acetyl-D-mannosamine => UDP-N-acetyl-D-mannosaminouronate. UDP-N-acetyl-D-mannosamine + 2 NAD+ + H2O <=> UDP-N-acetyl-D-mannosaminouronate + 2 NADH + 2 H+ (R03317, EC 1.1.1.336). Catalysed by UDP-N-acetyl-D-mannosaminuronic acid dehydrogenase: wbpA (FIU95_04360).

GDP-DDmanHep biosynthesis, sedoheptulose-7P => GDP-DDmanHep (module M01028, partly present):
1. Sedoheptulose 7-phosphate <=> D-glycero-alpha-D-manno-Heptose 7-phosphate (R09769, EC 5.3.1.28). Catalysed by D-sedoheptulose 7-phosphate isomerase: gmhA (FIU95_15630).
2. D-glycero-alpha-D-manno-Heptose 7-phosphate => D-glycero-alpha-D-manno-Heptose 1,7-bisphosphate. Reaction R09770. No gene is listed for this step.
3. D-glycero-alpha-D-manno-Heptose 1,7-bisphosphate => D-glycero-alpha-D-manno-Heptose 1-phosphate. D-glycero-alpha-D-manno-Heptose 1,7-bisphosphate + H2O <=> D-glycero-alpha-D-manno-Heptose 1-phosphate + Orthophosphate (R09771, EC 3.1.3.83). Catalysed by D-glycero-D-manno-heptose 1,7-bisphosphate phosphatase: FIU95_00070.
4. D-glycero-alpha-D-manno-Heptose 1-phosphate => GDP-D-glycero-alpha-D-manno-heptose. Reaction R09772. No gene is listed for this step.

Further reactions:
- Sedoheptulose 7-phosphate <=> D-glycero-beta-D-manno-Heptose 7-phosphate (R05645, EC 5.3.1.28). Catalysed by D-sedoheptulose 7-phosphate isomerase: gmhA.
- D-glycero-beta-D-manno-Heptose 1,7-bisphosphate => D-glycero-beta-D-manno-Heptose 1-phosphate. D-glycero-beta-D-manno-Heptose 1,7-bisphosphate + H2O <=> D-glycero-beta-D-manno-Heptose 1-phosphate + Orthophosphate (R05647, EC 3.1.3.82). Catalysed by D-glycero-D-manno-heptose 1,7-bisphosphate phosphatase: FIU95_00070.
- UDP-glucose => UDP-glucuronate. UDP-glucose + H2O + 2 NAD+ <=> UDP-glucuronate + 2 NADH + 2 H+ (R00286, EC 1.1.1.22). Catalysed by UDPglucose 6-dehydrogenase: ywqF (FIU95_19000).
- UDP-glucose <=> UDP-alpha-D-galactose (R00291, EC 5.1.3.2). Catalysed by UDP-glucose 4-epimerase: lnpD (FIU95_01980), galE1 (FIU95_04305), fcf1 (FIU95_11060).
- alpha-D-Glucose 6-phosphate <=> D-Fructose 6-phosphate (R13199, EC 5.3.1.9). Catalysed by glucose-6-phosphate isomerase: pgi (FIU95_04555).
- UDP-glucose => UDP-6-sulfoquinovose. UDP-glucose + Sulfite <=> UDP-6-sulfoquinovose + H2O (R05775, EC 3.13.1.1). Catalysed by UDP-sulfoquinovose synthase: FIU95_04755, fcl (FIU95_08270).
- N-Acetyl-D-glucosamine => N-Acetyl-alpha-D-glucosamine 1-phosphate. N-Acetyl-D-glucosamine + ATP <=> N-Acetyl-alpha-D-glucosamine 1-phosphate + ADP (R08968, EC 2.7.1.162, 2.7.1.-). Catalysed by N-acetylmuramate 1-kinase: FIU95_02010.
- D-Fructose => D-Fructose 6-phosphate. ATP + D-Fructose <=> ADP + D-Fructose 6-phosphate (R00760, EC 2.7.1.4). Catalysed by fructokinase: gmuE (FIU95_14230).

Modules complete in this genome:
- CMP-KDO biosynthesis, ribulose-5P => CMP-KDO (M00063)
- UDP-Glc biosynthesis, Glc => UDP-Glc (M00549)
- dTDP-L-Rha biosynthesis, Glc-1P => dTDP-L-Rha (M00793)
- UDP-GlcNAc biosynthesis, prokaryotes, Fru-6P => UDP-GlcNAc (M00909)
- UDP-MurNAc biosynthesis, Fru-6P => UDP-MurNAc (M00995)
- UDP-QuiNAc biosynthesis, UDP-GlcNAc => UDP-QuiNAc (M01009)
- UDP-ManNAcA biosynthesis, UDP-GlcNAc => UDP-ManNAcA (M01014)
- UDP-MurNAc biosynthesis, anhMurNAc => UDP-MurNAc (M00996)
- GDP-Man biosynthesis, Fru-6P => GDP-Man (M01000)
